One subsystem of AGORA2 Acinetobacter baumannii Ab33333, a genome-scale metabolic model of Acinetobacter baumannii Ab33333, version 2.01: 5 reactions and 3 genes.

reaction | equation | compartment | EC | gene rule | PMID
nitric oxide dioxygenase | NADH + 2 Nitric oxide + 2 O2 -> H+ + NAD+ + 2 Nitrate | cytosol | 1.14.12.17 | 1168590.3.439_87.peg | -
nitrate reductase NADH | H+ + NADH + Nitrate -> H2O + NAD+ + Nitrite | cytosol | 1.7.1.1 | 1168590.3.1486_37.peg | -
nitrate reductase NADPH | H+ + NADPH + Nitrate -> H2O + NADP+ + Nitrite | cytosol | 1.7.1.3 | 1168590.3.1486_37.peg | -
nitric oxide dioxygenase | NADPH + 2 Nitric oxide + 2 O2 -> H+ + NADP+ + 2 Nitrate | cytosol | 1.14.12.17 | 1168590.3.439_87.peg | -
Ureidoglycolate hydrolase | H2O + 2 H+ + (-)-Ureidoglycolate -> CO2 + glyoxylate + 2 Ammonium | cytosol | 3.5.3.19 | W9K_RS04740 | -

Subsystem: Nitrogen metabolism